One subsystem of 486.156 (emmamglass/ProbioticsAndWomensHealth), a genome-scale metabolic model of Neisseria lactamica: 7 reactions and 6 genes.
The model file names no subsystems; reactions are grouped by the subsystem or pathway that their identifiers have in BiGG, VMH, KEGG or MetaCyc, so a group may be only a fragment of its pathway.
Identifiers like calo:Cal7507_4477 are KEGG genes, often of other species, which seem to stand in for this genome's matching genes.

1. 4-Glutathionyl Cyclophosphamide Hydrolase, EC 2.5.1.18
   Aldophosphamide + GSH <-> 4-Glutathionyl cyclophosphamide + H2O  (cytosol)
   Genes: calo:Cal7507_4477 or azq:G3580_12090

2. 2-phenyl-1,3-propanediol monocarbamate:NAD+ oxidoreductase, EC 1.1.1.1
   2-Phenyl-1,3-propanediol monocarbamate + NAD <-> 3-Carbamoyl-2-phenylpropionaldehyde + NADH + H+  (cytosol)
   Genes: nla:NLA_11390 or nla:NLA_16930 or std:SPPN_10495

3. 4-hydroxy-5-phenyltetrahydro-1,3-oxazin-2-one:NAD+ oxidoreductase, EC 1.1.1.1
   4-Hydroxy-5-phenyltetrahydro-1,3-oxazin-2-one + NAD -> 5-Phenyl-1,3-oxazinane-2,4-dione + NADH + H+  (cytosol)
   Genes: nla:NLA_11390 or nla:NLA_16930 or std:SPPN_10495

4. alcophosphamide:NAD+ oxidoreductase, EC 1.1.1.1
   NADH + H+ + Aldophosphamide <-> Alcophosphamide + NAD  (cytosol)
   Genes: nla:NLA_11390 or nla:NLA_16930 or std:SPPN_10495

5. Demethylcitalopram:Oxygen Oxidoreductase(Deaminating)(Flavin-Containing), EC 1.4.3.4
   Demethylcitalopram + H2O + O2 -> Methanamine + Citalopram aldehyde + H2O2  (cytosol)
   Genes: bgz:XH91_30775

6. Citalopram:oxygen oxidoreductase(deaminating)(flavin-containing), EC 1.4.3.4
   Citalopram + H2O + O2 <-> (CH3)2NH + H2O2 + Citalopram aldehyde  (cytosol)
   Genes: bgz:XH91_30775

7. Didemethylcitalopram:Oxygen Oxidoreductase(Deaminating)(Flavin-Containing), EC 1.4.3.4
   Didemethylcitalopram + H2O + O2 -> NH3 + H2O2 + Citalopram aldehyde  (cytosol)
   Genes: bgz:XH91_30775

Subsystem: Drug metabolism - cytochrome P450